One subsystem of Path2Models BMID000000140871, a genome-scale metabolic model of Archaeoglobus fulgidus (strain ATCC 49558 / VC-16 / DSM 4304 / JCM 9628 / NBRC 100126): 1 reaction and 4 genes.
The model assigns no subsystems; reactions are grouped by the KEGG pathway of their KEGG reaction, so a group may be only a fragment of its pathway. Arrows are two-way because the pipeline did not curate directions.

reaction | equation | compartment | EC | gene rule | PMID
retinyl-palmitate palmitohydrolase | H2O + all-trans-retinyl palmitate <=> H(+) + palmitate + all-trans-retinol | intracellular | 3.1.1.-, 3.1.1.1, 3.1.1.13, 3.1.1.21, 3.1.1.3, 3.1.1.64 | MetaCyc_GJBC_884_MONOMER or MetaCyc_GJBC_1572_MONOMER or MetaCyc_GJBC_1751_MONOMER or MetaCyc_GJBC_2385_MONOMER | -

Subsystem: Retinol metabolism